One subsystem of AGORA2 Streptococcus anginosus CCUG 39159, a genome-scale metabolic model of Streptococcus anginosus CCUG 39159, version 2.01: 132 reactions and 127 genes.

1. Demand for ATP, Cytosolic
   ATP + H2O -> ADP + H+ + phosphate  (cytosol)
   MetaNetX MNXR892

2. DNA replication
   -> DNA replication  (cytosol)
   Genes: (HMPREF1043_RS02970 or HMPREF1043_RS06275) and HMPREF1043_RS02125 and unknown gene and HMPREF1043_RS02300 and HMPREF1043_RS07210 and (HMPREF1043_RS08845 or HMPREF1043_RS10750 or HMPREF1043_RS00565) and HMPREF1043_RS10095 and (HMPREF1043_RS10890 or scpB [WP_003031630.1]) and HMPREF1043_RS10885 and (HMPREF1043_RS09110 or WP_003026323.1 or WP_042752932.1 or HMPREF1043_RS09900 or WP_003038232.1 or WP_003035348.1 or WP_003038151.1 or WP_003033680.1) and HMPREF1043_RS06830 and HMPREF1043_RS00100 and HMPREF1043_RS09450 and HMPREF1043_RS05370 and HMPREF1043_RS06855 and (HMPREF1043_RS02685 or WP_003034456.1) and (WP_003036858.1 or HMPREF1043_RS06785) and HMPREF1043_RS03745 and unknown gene and HMPREF1043_RS01860 and HMPREF1043_RS10090 and (WP_003025329.1 or HMPREF1043_RS08490) and (WP_003036783.1 or HMPREF1043_RS02390 or WP_020999594.1)

3. Protein biosynthesis
   -> Protein biosynthesis  (cytosol)
   Genes: HMPREF1043_RS10500 and HMPREF1043_RS03425 and HMPREF1043_RS03125 and HMPREF1043_RS05840 and HMPREF1043_RS09105 and (HMPREF1043_RS10140 or WP_004225057.1) and unknown gene and HMPREF1043_RS05725 and HMPREF1043_RS00260 and HMPREF1043_RS07065 and HMPREF1043_RS03540 and HMPREF1043_RS04470 and HMPREF1043_RS03165 and HMPREF1043_RS00740 and HMPREF1043_RS03545 and HMPREF1043_RS06590 and HMPREF1043_RS07960 and HMPREF1043_RS06730 and HMPREF1043_RS03175 and HMPREF1043_RS01290 and HMPREF1043_RS03910 and HMPREF1043_RS03135 and HMPREF1043_RS03865 and (WP_003036443.1 or HMPREF1043_RS06280) and HMPREF1043_RS06930 and HMPREF1043_RS03100 and HMPREF1043_RS04480 and HMPREF1043_RS03090 and HMPREF1043_RS03415 and HMPREF1043_RS03145 and HMPREF1043_RS03095 and HMPREF1043_RS03080 and HMPREF1043_RS03170 and HMPREF1043_RS00415 and HMPREF1043_RS09320 and HMPREF1043_RS03055 and HMPREF1043_RS01200 and unknown gene and HMPREF1043_RS02050 and HMPREF1043_RS10015 and HMPREF1043_RS10495 and HMPREF1043_RS05750 and HMPREF1043_RS03130 and HMPREF1043_RS01420 and HMPREF1043_RS00735 and HMPREF1043_RS07020 and HMPREF1043_RS03110 and HMPREF1043_RS07940 and HMPREF1043_RS03150 and HMPREF1043_RS03050 and HMPREF1043_RS04475 and HMPREF1043_RS03105 and HMPREF1043_RS02315 and HMPREF1043_RS03155 and HMPREF1043_RS03115 and HMPREF1043_RS09115 and HMPREF1043_RS03945 and HMPREF1043_RS01895 and HMPREF1043_RS03075 and HMPREF1043_RS01060 and HMPREF1043_RS03140 and HMPREF1043_RS03085 and HMPREF1043_RS10490 and HMPREF1043_RS02380 and HMPREF1043_RS06470 and HMPREF1043_RS03160 and HMPREF1043_RS00445 and HMPREF1043_RS06475 and HMPREF1043_RS10420 and HMPREF1043_RS09330 and unknown gene and HMPREF1043_RS08595 and HMPREF1043_RS06380 and HMPREF1043_RS01205 and HMPREF1043_RS10480 and HMPREF1043_RS03950 and HMPREF1043_RS03120

4. RNA transcription
   -> RNA transcription  (cytosol)
   Genes: unknown genes and HMPREF1043_RS09310 and HMPREF1043_RS03770 and HMPREF1043_RS07235 and (WP_003035086.1 or HMPREF1043_RS03750) and HMPREF1043_RS03765 and (HMPREF1043_RS02395 or WP_003034483.1) and HMPREF1043_RS00470 and HMPREF1043_RS00475 and HMPREF1043_RS03045 and (WP_003026482.1 or HMPREF1043_RS06610) and HMPREF1043_RS01160

Boundary reactions, cytosol, leaves the system: 2-(Hydroxymethyl)phenol; 4-Hydroxy-benzyl alcohol; 5-deoxyribose; Hydroquinone; Sodium; teichuronic acid (GlcA + GalNac, 45 repeating unit).

Boundary reactions, cytosol, both ways: 4,5-dihydroxy-2,3-pentanedione; Produced biomass; Peptidoglycan polymer (n-1 subunits).

Boundary reactions, extracellular space, both ways: 1,2-Diacyl-sn-glycerol (dioctadecanoyl, n-C18:0); meso-2,6-Diaminoheptanedioate; 4-Amino-5-hydroxymethyl-2-methylpyrimidine; 7-Aminoclonazepam; chenodeoxycholate; Acetate; Acetaldehyde; N-acetyl-D-glucosamine; (R)-Acetoin; L-alanyl-L-aspartate; L-alanyl-L-glutamine; L-alanyl-L-glutamate; L-alanylglycine; L-alanyl-L-histidine; L-alanyl-L-leucine; L-alanyl-L-threonine; 7-Amino Nitrozepam; L-arabinose; Arbutin; L-arginine; L-asparagine; Biotin; calcium(2+); Cadmium; cellobiose; L-cysteinylglycine; Chloramphenicol; Cholate; Chloride; Carbon dioxide; Co2+; Cu2+; L-cysteine; Clonazepam; deoxycholic acid; Gemcitabine; 2,2-Difluorodeoxyuridine; glycochenodeoxycholate; Ethanol; Fe3+; Folate; Formate; D-Fructose; D-Galactose; galactitol; D-Glucosamine; glycocholate; D-glucose; L-glutamine; Glycine; Glycyl-L-asparagine; Glycyl-L-aspartate; glycine betaine; Glycerol; Gly-Cys; Glycyl-L-glutamine; Glycyl-L-glutamate; Glycylleucine; Glycyl-L-methionine; Glycylphenylalanine; Glycylproline; Glycyl-L-tyrosine; Guanosine; proton; Water; Hydrogen sulfide; L-histidine; L-isoleucine; potassium; L-lactate; Lactulose; Lactose; L-leucine; Maltose; Maltohexaose; maltotriose; D-Mannose; D-Methionine; L-methionine; L-methionyl-L-alanine; L-methionine-R-sulfoxide; L-Methionine Sulfoxide; magnesium; Mn2+; D-Mannitol; Menaquinone 7; Sodium; Nicotinate; Nitrosochloramphenicol; Ammonium; Nitrazepam, Benzalin, Neozepam; O2; Ornithine; Protoheme; hydrogenphosphate; (R)-Pantothenate; L-proline; Putrescine; Pyridoxine; Ubiquinone-8; Riboflavin; Salicin; D-glucitol; L-serine; Siroheme; sulfate; Spermidine; Succinate; Sucrose; Taurine; taurocholate; taurochenodeoxycholate; Taurodeoxycholic acid; Thiamin; Trehalose; L-tryptophan; uracil; L-valine; Zinc.

Genes: HMPREF1043_RS02970, HMPREF1043_RS06275, HMPREF1043_RS02125, HMPREF1043_RS02300, HMPREF1043_RS07210, HMPREF1043_RS08845, HMPREF1043_RS10750, HMPREF1043_RS00565, HMPREF1043_RS10095, HMPREF1043_RS10890, scpB, HMPREF1043_RS10885, HMPREF1043_RS09110, WP_003026323.1, WP_042752932.1, HMPREF1043_RS09900, WP_003038232.1, WP_003035348.1, WP_003038151.1, WP_003033680.1, HMPREF1043_RS06830, HMPREF1043_RS00100, HMPREF1043_RS09450, HMPREF1043_RS05370, HMPREF1043_RS06855, HMPREF1043_RS02685, WP_003034456.1, WP_003036858.1, HMPREF1043_RS06785, HMPREF1043_RS03745, HMPREF1043_RS01860, HMPREF1043_RS10090, WP_003025329.1, HMPREF1043_RS08490, WP_003036783.1, HMPREF1043_RS02390, WP_020999594.1, HMPREF1043_RS10500, HMPREF1043_RS03425, HMPREF1043_RS03125, HMPREF1043_RS05840, HMPREF1043_RS09105, HMPREF1043_RS10140, WP_004225057.1, HMPREF1043_RS05725, HMPREF1043_RS00260, HMPREF1043_RS07065, HMPREF1043_RS03540, HMPREF1043_RS04470, HMPREF1043_RS03165, HMPREF1043_RS00740, HMPREF1043_RS03545, HMPREF1043_RS06590, HMPREF1043_RS07960, HMPREF1043_RS06730, HMPREF1043_RS03175, HMPREF1043_RS01290, HMPREF1043_RS03910, HMPREF1043_RS03135, HMPREF1043_RS03865, WP_003036443.1, HMPREF1043_RS06280, HMPREF1043_RS06930, HMPREF1043_RS03100, HMPREF1043_RS04480, HMPREF1043_RS03090, HMPREF1043_RS03415, HMPREF1043_RS03145, HMPREF1043_RS03095, HMPREF1043_RS03080, HMPREF1043_RS03170, HMPREF1043_RS00415, HMPREF1043_RS09320, HMPREF1043_RS03055, HMPREF1043_RS01200, HMPREF1043_RS02050, HMPREF1043_RS10015, HMPREF1043_RS10495, HMPREF1043_RS05750, HMPREF1043_RS03130, HMPREF1043_RS01420, HMPREF1043_RS00735, HMPREF1043_RS07020, HMPREF1043_RS03110, HMPREF1043_RS07940, HMPREF1043_RS03150, HMPREF1043_RS03050, HMPREF1043_RS04475, HMPREF1043_RS03105, HMPREF1043_RS02315, HMPREF1043_RS03155, HMPREF1043_RS03115, HMPREF1043_RS09115, HMPREF1043_RS03945, HMPREF1043_RS01895, HMPREF1043_RS03075, HMPREF1043_RS01060, HMPREF1043_RS03140, HMPREF1043_RS03085, HMPREF1043_RS10490, HMPREF1043_RS02380, HMPREF1043_RS06470, HMPREF1043_RS03160, HMPREF1043_RS00445, HMPREF1043_RS06475, HMPREF1043_RS10420, HMPREF1043_RS09330, HMPREF1043_RS08595, HMPREF1043_RS06380, HMPREF1043_RS01205, HMPREF1043_RS10480, HMPREF1043_RS03950, HMPREF1043_RS03120, HMPREF1043_RS09310, HMPREF1043_RS03770, HMPREF1043_RS07235, WP_003035086.1, HMPREF1043_RS03750, HMPREF1043_RS03765, HMPREF1043_RS02395, WP_003034483.1, HMPREF1043_RS00470, HMPREF1043_RS00475, HMPREF1043_RS03045, WP_003026482.1, HMPREF1043_RS06610, HMPREF1043_RS01160

Subsystem: Exchange/demand reaction